One subsystem of AalgeraePRA109 (maureencarey/paradigm), a genome-scale metabolic model of an organism or community that the file does not name: 3 reactions and 3 genes.
The model file names no subsystems; reactions are grouped by the subsystem or pathway that their identifiers have in BiGG, VMH, KEGG or MetaCyc, so a group may be only a fragment of its pathway.

1. Mannose 1 phosphate guanylyltransferase, EC 2.7.7.13
   GTP + H+ + D-Mannose 1-phosphate -> GDP-D-mannose + Diphosphate  (cytoplasm)
   Genes: H311_02445-t26_1-p1 or H311_02453-t26_1-p1

2. D sorbitol reductase, EC 1.1.1.21
   D-Glucose + H+ + Nicotinamide adenine dinucleotide phosphate - reduced -> Nicotinamide adenine dinucleotide phosphate + D-Sorbitol  (cytoplasm)
   Genes: H311_01597-t26_1-p1

3. D Fructose 1 phosphate D glyceraldehyde 3 phosphate lyase, EC 4.1.2.13
   D-Fructose 1-phosphate -> Dihydroxyacetone phosphate + D-Glyceraldehyde  (cytoplasm)

Genes: H311_02445-t26_1-p1, H311_02453-t26_1-p1, H311_01597-t26_1-p1

Subsystem: Fructose and mannose metabolism